One subsystem of Path2Models BMID000000141989, a genome-scale metabolic model of Methanosarcina acetivorans (strain ATCC 35395 / DSM 2834 / JCM 12185 / C2A): 6 reactions and 8 genes.
The model assigns no subsystems; reactions are grouped by the KEGG pathway of their KEGG reaction, so a group may be only a fragment of its pathway. Arrows are two-way because the pipeline did not curate directions.

- glycerone phosphate <-> D-glyceraldehyde 3-phosphate in the intracellular. D-glyceraldehyde-3-phosphate aldose-ketose-isomerase (EC 5.3.1.1), encoded by tpiA [MA4607] or MetaCyc_GI2O_4667_MONOMER.
- beta-D-glucose 6-phosphate(2-) <-> 1D-myo-inositol 3-phosphate(2-) in the intracellular. 1D-myo-inositol-3-phosphate lyase (isomerizing) (EC 5.5.1.4), encoded by MA_RS00385 [MA0075] or MA_RS11680 [MA2253] or MetaCyc_GI2O_76_MONOMER.
- H2O + 1D-myo-inositol 3-phosphate(2-) <-> myo-inositol + phosphate in the intracellular. 1D-myo-Inositol 3-phosphate phosphohydrolase (EC 3.1.3.25), encoded by MA_RS17455 [MA3344] or MetaCyc_GI2O_3386_MONOMER.
- H2O + 1D-myo-inositol 4-phosphate(2-) <-> myo-inositol + phosphate in the intracellular. 1D-myo-Inositol 4-phosphate phosphohydrolase (EC 3.1.3.25), encoded by MA_RS17455 [MA3344].
- H2O + 1D-myo-inositol 1-phosphate(2-) <-> myo-inositol + phosphate in the intracellular. 1D-myo-Inositol 1-phosphate phosphohydrolase (EC 3.1.3.25), encoded by MA_RS17455 [MA3344].
- H(+) + CMP + a 1-phosphatidyl-1D-myo-inositol <-> myo-inositol + a CDP-diacylglycerol in the intracellular. CDP-diacylglycerol:myo-inositol 3-phosphatidyltransferase (EC 2.7.8.11), encoded by MetaCyc_GI2O_531_MONOMER.

Genes: tpiA, MetaCyc_GI2O_4667_MONOMER, MA_RS17455, MetaCyc_GI2O_3386_MONOMER, MA_RS00385, MA_RS11680, MetaCyc_GI2O_76_MONOMER, MetaCyc_GI2O_531_MONOMER

Subsystem: Inositol phosphate metabolism